Pathway: Metabolic pathways - Acanthaster planci (crown-of-thorns starfish) (part 5 of 10)
KEGG pathway aplc01100
Organism: Acanthaster planci (crown-of-thorns starfish) (Eukaryotes > Animals > other Deuterostomes > Echinoderms)
Derived from the reference map by orthology, which does not show that the pathway is active here.

## beta-Oxidation, peroxisome, VLCFA (module M00861, partly present)
8) (6Z,9Z,12Z,15Z,18Z)-3-Oxotetracosapentaenoyl-CoA => (4Z,7Z,10Z,13Z,16Z)-Docosapentaenoyl-CoA. (4Z,7Z,10Z,13Z,16Z)-Docosapentaenoyl-CoA + Acetyl-CoA <=> CoA + (6Z,9Z,12Z,15Z,18Z)-3-Oxotetracosapentaenoyl-CoA (R07953, EC 2.3.1.16, 2.3.1.176). Catalysed by acetyl-CoA acyltransferase 1: 110989318; sterol carrier protein 2: 110986063.

## Lipoic acid biosynthesis, plants and bacteria, octanoyl-ACP => dihydrolipoyl-E2/H (module M00881, partly present)
1) Octanoyl-[acp] <=> [Lipoyl-carrier protein E2]-N6-octanoyl-L-lysine. Octanoyl-[acp] + Lipoyl-carrier protein E2 <=> [Lipoyl-carrier protein E2]-N6-octanoyl-L-lysine + Acyl-carrier protein (R12427, EC 2.3.1.181). Catalysed by lipoyltransferase 1: lipt1.
2) [Lipoyl-carrier protein E2]-N6-octanoyl-L-lysine <=> Enzyme N6-(dihydrolipoyl)lysine. [Lipoyl-carrier protein E2]-N6-octanoyl-L-lysine + [Fe-S] cluster scaffold protein carrying a [4Fe-4S]2+ cluster + 2 S-Adenosyl-L-methionine + 2 Reduced [2Fe-2S] ferredoxin + 8 H+ <=> Enzyme N6-(dihydrolipoyl)lysine + [Fe-S] cluster scaffold protein + 2 Hydrogen sulfide + 4 Fe2+ + 2 L-Methionine + 2 5'-Deoxyadenosine + 2 Oxidized [2Fe-2S] ferredoxin (R12423, EC 2.8.1.8). Catalysed by lipoyl synthase: 110989368.
3) From the substrate of step 1: Octanoyl-[acp] <=> [Glycine cleavage system H]-N6-octanoyl-L-lysine. Reaction R12428 (lipt2), as in step 1 of module M00883.
4) [Glycine cleavage system H]-N6-octanoyl-L-lysine <=> Dihydrolipoylprotein. Reaction R12424 (110989368), as in step 2 of module M00883.

## Betaine degradation, bacteria, betaine => pyruvate (module M00975, partly present)
1) Betaine <=> N,N-Dimethylglycine. Reaction R13016. No gene is listed for this step.
2) N,N-Dimethylglycine <=> Sarcosine. Reaction R01565 (110987881, 110988117, 110988587), as in step 2 of module M00974.
3) Sarcosine <=> Glycine. Sarcosine + H2O + Oxygen <=> Glycine + Formaldehyde + Hydrogen peroxide (R00610, EC 1.5.3.1). Catalysed by sarcosine oxidase / L-pipecolate oxidase: LOC110976575 (110976575), LOC110980635 (110980635), LOC110980687 (110980687), LOC110986296 (110986296).
4) Glycine <=> L-Serine. Reaction R00945 (shmt2, shmt1), as in step 1 of module M00141.
5) L-Serine <=> Pyruvate. L-Serine <=> Pyruvate + Ammonia (R00220, EC 4.3.1.17, 4.3.1.19). Catalysed by threonine dehydratase: LOC110987217 (110987217); L-serine/L-threonine ammonia-lyase: 110976686.

## Glycosaminoglycan biosynthesis, heparan sulfate backbone (module M00059, partly present)
1) (Gal)2 (GlcA)1 (Xyl)1 (Ser)1 <=> (Gal)2 (GlcA)1 (GlcNAc)1 (Xyl)1 (Ser)1. UDP-N-acetyl-D-glucosamine + G00157 <=> UDP + G00162 (R05930, EC 2.4.1.223). Catalysed by alpha-1,4-N-acetylglucosaminyltransferase EXTL3: 110979510, extl3 (110979551), 110979555.
2) (Gal)2 (GlcA)1 (GlcNAc)1 (Xyl)1 (Ser)1 <=> (Gal)2 (GlcA)2 (GlcNAc)1 (Xyl)1 (Ser)1. UDP-D-glucuronate + G00162 <=> UDP + G00163 (R05935, EC 2.4.1.225). Catalysed by glucuronyl/N-acetylglucosaminyl transferase EXT1: ext1 (110986223); glucuronyl/N-acetylglucosaminyl transferase EXT2: LOC110981069 (110981069).
3) (Gal)2 (GlcA)2 (GlcNAc)1 (Xyl)1 (Ser)1 <=> (Gal)2 (GlcA)2 (GlcNAc)2 (Xyl)1 (Ser)1. UDP-N-acetyl-D-glucosamine + G00163 <=> UDP + G00164 (R05936, EC 2.4.1.224). Catalysed by alpha-1,4-N-acetylglucosaminyltransferase EXTL3: 110979510, extl3, 110979555.

## Catecholamine biosynthesis, tyrosine => dopamine => noradrenaline => adrenaline (module M00042, partly present)
1) L-Tyrosine <=> 3,4-Dihydroxy-L-phenylalanine. Tetrahydrobiopterin + L-Tyrosine + Oxygen <=> 3,4-Dihydroxy-L-phenylalanine + Dihydrobiopterin + H2O (R01815, EC 1.14.16.2). Catalysed by tyrosine 3-monooxygenase: th (110973102), 110983460.
2) 3,4-Dihydroxy-L-phenylalanine <=> Dopamine. 3,4-Dihydroxy-L-phenylalanine <=> Dopamine + CO2 (R02080, EC 4.1.1.28). Catalysed by aromatic-L-amino-acid/L-tryptophan decarboxylase: 110989624.
3) Dopamine <=> L-Noradrenaline. Dopamine + 2 Ascorbate + Oxygen <=> L-Noradrenaline + 2 Monodehydroascorbate + H2O (R02535, EC 1.14.17.1). Catalysed by dopamine beta-monooxygenase: 110976390.
4) L-Noradrenaline <=> L-Adrenaline. Reaction R02533. No gene is listed for this step.

## Fatty acid biosynthesis, initiation (module M00082, partly present)
1) Acetyl-CoA <=> Malonyl-CoA. ATP + Acetyl-CoA + HCO3- <=> ADP + Orthophosphate + Malonyl-CoA (R00742, EC 6.4.1.2). Catalysed by acetyl-CoA carboxylase / biotin carboxylase 1: 110974020.
2) Malonyl-CoA <=> Malonyl-[acyl-carrier protein]. Malonyl-CoA + Acyl-carrier protein <=> CoA + Malonyl-[acyl-carrier protein] (R01626, EC 2.3.1.39). Catalysed by [acyl-carrier-protein] S-malonyltransferase: mcat (110980134).
3) From the substrate of step 1: Acetyl-CoA <=> Acetyl-[acyl-carrier protein]. Reaction R01624. No gene is listed for this step.
4) Acetyl-[acyl-carrier protein] + Malonyl-[acyl-carrier protein] <=> Acetoacetyl-[acp]. Acetyl-[acyl-carrier protein] + Malonyl-[acyl-carrier protein] <=> Acetoacetyl-[acp] + CO2 + Acyl-carrier protein (R04355, EC 2.3.1.179). Catalysed by 3-oxoacyl-[acyl-carrier-protein] synthase II: 110989342.

## Molybdenum cofactor biosynthesis, GTP => molybdenum cofactor (module M00880, partly present)
1) GTP <=> (8S)-3',8-Cyclo-7,8-dihydroguanosine 5'-triphosphate. Reaction R09394. No gene is listed for this step.
2) (8S)-3',8-Cyclo-7,8-dihydroguanosine 5'-triphosphate <=> Precursor Z. Reaction R11372. No gene is listed for this step.
3) Precursor Z <=> Molybdopterin. Precursor Z + 2 Thiocarboxy-[sulfur-carrier protein] <=> Molybdopterin + 2 Sulfur-carrier protein (R09395, EC 2.8.1.12). Catalysed by molybdopterin synthase catalytic subunit: mocs2 (110989503).
4) Molybdopterin <=> Adenylated molybdopterin. ATP + Molybdopterin <=> Diphosphate + Adenylated molybdopterin (R09726, EC 2.7.7.75). Catalysed by gephyrin: 110979616.
5) Adenylated molybdopterin <=> Molybdoenzyme molybdenum cofactor. Adenylated molybdopterin + Molybdate <=> Molybdoenzyme molybdenum cofactor + AMP + H2O (R09735, EC 2.10.1.1). Catalysed by gephyrin: 110979616.

## Melatonin biosynthesis, animals, tryptophan => serotonin => melatonin (module M00037, partly present)
1) L-Tryptophan <=> 5-Hydroxy-L-tryptophan. Tetrahydrobiopterin + L-Tryptophan + Oxygen <=> 5-Hydroxy-L-tryptophan + Dihydrobiopterin + H2O (R01814, EC 1.14.16.4). Catalysed by tryptophan 5-monooxygenase: 110981081.
2) 5-Hydroxy-L-tryptophan <=> Serotonin. 5-Hydroxy-L-tryptophan <=> Serotonin + CO2 (R02701, EC 4.1.1.28). Catalysed by aromatic-L-amino-acid/L-tryptophan decarboxylase: 110989624.
3) Serotonin <=> N-Acetylserotonin. Reaction R02911. No gene is listed for this step.
4) N-Acetylserotonin <=> Melatonin. Reaction R03130. No gene is listed for this step.

## Conjugated bile acid biosynthesis, cholate => taurocholate/glycocholate (module M00106, partly present)
1) Cholic acid <=> Choloyl-CoA. Reaction R02794. No gene is listed for this step.
2) Choloyl-CoA <=> Taurocholate. Choloyl-CoA + Taurine <=> CoA + Taurocholate (R03720, EC 2.3.1.65). Catalysed by bile acid-CoA:amino acid N-acyltransferase: 110981446, 110989383, 110991145.
3) From the product of step 1: Choloyl-CoA <=> Glycocholate. Choloyl-CoA + Glycine <=> CoA + Glycocholate (R03718, EC 2.3.1.65). Catalysed by bile acid-CoA:amino acid N-acyltransferase: 110981446, 110989383, 110991145.

## Phosphatidylethanolamine (PE) biosynthesis, PA => PS => PE (module M00093, partly present)
1) Phosphatidate <=> CDP-diacylglycerol. CTP + Phosphatidate <=> Diphosphate + CDP-diacylglycerol (R01799, EC 2.7.7.41). Catalysed by phosphatidate cytidylyltransferase: 110981231.
2) CDP-diacylglycerol <=> Phosphatidylserine. Reaction R01800. No gene is listed for this step.
3) Phosphatidylserine <=> Phosphatidylethanolamine. Phosphatidylserine <=> Phosphatidylethanolamine + CO2 (R02055, EC 4.1.1.65). Catalysed by phosphatidylserine decarboxylase: pisd (110976981).

## UDP-GlcA biosynthesis, myo-inositol => GlcA => UDP-GlcA (module M00994, partly present)
1) myo-Inositol <=> D-Glucuronate. myo-Inositol + Oxygen <=> D-Glucuronate + H2O (R01184, EC 1.13.99.1). Catalysed by inositol oxygenase: miox (110988301).
2) D-Glucuronate <=> D-Glucuronate 1-phosphate. ATP + D-Glucuronate <=> ADP + D-Glucuronate 1-phosphate (R01476, EC 2.7.1.43). Catalysed by glucuronokinase: 110990394.
3) D-Glucuronate 1-phosphate <=> UDP-glucuronate. Reaction R01381. No gene is listed for this step.

## Further reactions
But-2-enoyl-[acyl-carrier protein] <=> Butyryl-[acp]. Butyryl-[acp] + NADP+ <=> But-2-enoyl-[acyl-carrier protein] + NADPH + H+ (R04430, EC 1.3.1.-). Catalysed by mitochondrial enoyl-[acyl-carrier protein] reductase / trans-2-enoyl-CoA reductase: 110978587.
Butyryl-[acp] + Malonyl-[acyl-carrier protein] <=> 3-Oxohexanoyl-[acp]. Butyryl-[acp] + Malonyl-[acyl-carrier protein] <=> 3-Oxohexanoyl-[acp] + CO2 + Acyl-carrier protein (R04952, EC 2.3.1.179). Catalysed by 3-oxoacyl-[acyl-carrier-protein] synthase II: 110989342.
trans-Hex-2-enoyl-[acp] <=> Hexanoyl-[acp]. Hexanoyl-[acp] + NADP+ <=> trans-Hex-2-enoyl-[acp] + NADPH + H+ (R04956, EC 1.3.1.-). Catalysed by mitochondrial enoyl-[acyl-carrier protein] reductase / trans-2-enoyl-CoA reductase: 110978587.
Hexanoyl-[acp] + Malonyl-[acyl-carrier protein] <=> 3-Oxooctanoyl-[acp]. Hexanoyl-[acp] + Malonyl-[acyl-carrier protein] <=> 3-Oxooctanoyl-[acp] + CO2 + Acyl-carrier protein (R04957, EC 2.3.1.179). Catalysed by 3-oxoacyl-[acyl-carrier-protein] synthase II: 110989342.
trans-Oct-2-enoyl-[acp] <=> Octanoyl-[acp]. Octanoyl-[acp] + NADP+ <=> trans-Oct-2-enoyl-[acp] + NADPH + H+ (R04959, EC 1.3.1.-). Catalysed by mitochondrial enoyl-[acyl-carrier protein] reductase / trans-2-enoyl-CoA reductase: 110978587.
Octanoyl-[acp] + Malonyl-[acyl-carrier protein] <=> 3-Oxodecanoyl-[acp]. Octanoyl-[acp] + Malonyl-[acyl-carrier protein] <=> 3-Oxodecanoyl-[acp] + CO2 + Acyl-carrier protein (R04960, EC 2.3.1.179). Catalysed by 3-oxoacyl-[acyl-carrier-protein] synthase II: 110989342.
trans-Dec-2-enoyl-[acp] <=> Decanoyl-[acp]. Decanoyl-[acp] + NADP+ <=> trans-Dec-2-enoyl-[acp] + NADPH + H+ (R04962, EC 1.3.1.-). Catalysed by mitochondrial enoyl-[acyl-carrier protein] reductase / trans-2-enoyl-CoA reductase: 110978587.
Decanoyl-[acp] + Malonyl-[acyl-carrier protein] <=> 3-Oxododecanoyl-[acp]. Decanoyl-[acp] + Malonyl-[acyl-carrier protein] <=> 3-Oxododecanoyl-[acp] + CO2 + Acyl-carrier protein (R04963, EC 2.3.1.179). Catalysed by 3-oxoacyl-[acyl-carrier-protein] synthase II: 110989342.
trans-Dodec-2-enoyl-[acp] <=> Dodecanoyl-[acyl-carrier protein]. Dodecanoyl-[acyl-carrier protein] + NADP+ <=> trans-Dodec-2-enoyl-[acp] + NADPH + H+ (R04725, EC 1.3.1.-). Catalysed by mitochondrial enoyl-[acyl-carrier protein] reductase / trans-2-enoyl-CoA reductase: 110978587.
Dodecanoyl-[acyl-carrier protein] + Malonyl-[acyl-carrier protein] <=> 3-Oxotetradecanoyl-[acp]. Dodecanoyl-[acyl-carrier protein] + Malonyl-[acyl-carrier protein] <=> 3-Oxotetradecanoyl-[acp] + CO2 + Acyl-carrier protein (R04726, EC 2.3.1.179). Catalysed by 3-oxoacyl-[acyl-carrier-protein] synthase II: 110989342.
trans-Tetradec-2-enoyl-[acp] <=> Tetradecanoyl-[acp]. Tetradecanoyl-[acp] + NADP+ <=> trans-Tetradec-2-enoyl-[acp] + NADPH + H+ (R04967, EC 1.3.1.-). Catalysed by mitochondrial enoyl-[acyl-carrier protein] reductase / trans-2-enoyl-CoA reductase: 110978587.
Tetradecanoyl-[acp] + Malonyl-[acyl-carrier protein] <=> 3-Oxohexadecanoyl-[acp]. Tetradecanoyl-[acp] + Malonyl-[acyl-carrier protein] <=> 3-Oxohexadecanoyl-[acp] + CO2 + Acyl-carrier protein (R04968, EC 2.3.1.179). Catalysed by 3-oxoacyl-[acyl-carrier-protein] synthase II: 110989342.
trans-Hexadec-2-enoyl-[acp] <=> Hexadecanoyl-[acp]. Hexadecanoyl-[acp] + NADP+ <=> trans-Hexadec-2-enoyl-[acp] + NADPH + H+ (R04970, EC 1.3.1.-). Catalysed by mitochondrial enoyl-[acyl-carrier protein] reductase / trans-2-enoyl-CoA reductase: 110978587.
(25R)-3alpha,7alpha,12alpha-Trihydroxy-5beta-cholestan-26-oyl-CoA <=> (25S)-3alpha,7alpha,12alpha-Trihydroxy-5beta-cholestan-26-oyl-CoA (R08734, EC 5.1.99.4). Catalysed by alpha-methylacyl-CoA racemase: amacr (110986776).
3alpha,7alpha,12alpha-Trihydroxy-5beta-24-oxocholestanoyl-CoA <=> Choloyl-CoA. Propanoyl-CoA + Choloyl-CoA <=> CoA + 3alpha,7alpha,12alpha-Trihydroxy-5beta-24-oxocholestanoyl-CoA (R03719, EC 2.3.1.176). Catalysed by sterol carrier protein 2: 110986063.
Choloyl-CoA <=> Cholic acid. Choloyl-CoA + H2O <=> Cholic acid + CoA (R07296, EC 3.1.2.27). Catalysed by bile acid-CoA:amino acid N-acyltransferase: 110981446, 110989383, 110991145.
(25R)-3alpha,7alpha-Dihydroxy-5beta-cholestanoyl-CoA <=> (25S)-3alpha,7alpha-Dihydroxy-5beta-cholestanoyl-CoA (R08739, EC 5.1.99.4). Catalysed by alpha-methylacyl-CoA racemase: amacr.
3alpha,7alpha-Dihydroxy-5beta-24-oxocholestanoyl-CoA <=> Chenodeoxycholoyl-CoA. Propanoyl-CoA + Chenodeoxycholoyl-CoA <=> CoA + 3alpha,7alpha-Dihydroxy-5beta-24-oxocholestanoyl-CoA (R04811, EC 2.3.1.176). Catalysed by sterol carrier protein 2: 110986063.
Chenodeoxycholoyl-CoA <=> Chenodeoxycholate. Chenodeoxycholate + CoA <=> Chenodeoxycholoyl-CoA + H2O (R03974, EC 3.1.2.27). Catalysed by bile acid-CoA:amino acid N-acyltransferase: 110981446, 110989383, 110991145.
Obtusifoliol <=> 4alpha-Methyl-5alpha-ergosta-8,14,24(28)-trien-3beta-ol. Obtusifoliol + 3 [Reduced NADPH---hemoprotein reductase] + 3 Oxygen <=> 4alpha-Methyl-5alpha-ergosta-8,14,24(28)-trien-3beta-ol + Formate + 3 [Oxidized NADPH---hemoprotein reductase] + 4 H2O (R05731, EC 1.14.14.154). Catalysed by sterol 14alpha-demethylase: cyp51a1.
4alpha-Methylfecosterol <=> 24-Methylenelophenol (R07484, EC 5.3.3.5). Catalysed by cholestenol Delta-isomerase: 110974080, 110974081, 110974117.
Delta7-Avenasterol <=> 5-Dehydroavenasterol. Delta7-Avenasterol + 2 Ferrocytochrome b5 + Oxygen + 2 H+ <=> 5-Dehydroavenasterol + 2 Ferricytochrome b5 + 2 H2O (R07486, EC 1.14.19.20). Catalysed by Delta7-sterol 5-desaturase: 110980086, sc5d, 110983476, 110983540.
5-Dehydroavenasterol <=> Isofucosterol (R07487, EC 1.3.1.21). Catalysed by 7-dehydrocholesterol reductase: 110978603.
Isofucosterol <=> beta-Sitosterol. Isofucosterol + NADPH + H+ <=> beta-Sitosterol + NADP+ (R07488, EC 1.3.1.-). Catalysed by Delta24-sterol reductase: 110985153, 110985154.
Episterol <=> 5-Dehydroepisterol. Episterol + 2 Ferrocytochrome b5 + Oxygen + 2 H+ <=> 5-Dehydroepisterol + 2 Ferricytochrome b5 + 2 H2O (R07491, EC 1.14.19.20). Catalysed by Delta7-sterol 5-desaturase: 110980086, sc5d, 110983476, 110983540.
5-Dehydroepisterol <=> 24-Methylenecholesterol (R07492, EC 1.3.1.21). Catalysed by 7-dehydrocholesterol reductase: 110978603.
24-Methylenecholesterol <=> Campesterol. 24-Methylenecholesterol + NADPH + H+ <=> Campesterol + NADP+ (R07493, EC 1.3.1.-). Catalysed by Delta24-sterol reductase: 110985153, 110985154.
(3S)-Citramalyl-CoA <=> Acetyl-CoA + Pyruvate (R00237, EC 4.1.3.25). Catalysed by (S)-citramalyl-CoA lyase: clybl (110986184).
OPC8-CoA <=> trans-2-Enoyl-OPC8-CoA. OPC8-CoA + FAD <=> trans-2-Enoyl-OPC8-CoA + FADH2 (R07888, EC 1.3.3.6). Catalysed by acyl-CoA oxidase: acox1, 110984845, 110984875.
3-Oxo-OPC8-CoA <=> OPC6-CoA. OPC6-CoA + Acetyl-CoA <=> CoA + 3-Oxo-OPC8-CoA (R07891, EC 2.3.1.16). Catalysed by acetyl-CoA acyltransferase 1: 110989318.
OPC6-CoA <=> trans-2-Enoyl-OPC6-CoA. OPC6-CoA + FAD <=> trans-2-Enoyl-OPC6-CoA + FADH2 (R07892, EC 1.3.3.6). Catalysed by acyl-CoA oxidase: acox1, 110984845, 110984875.
3-Oxo-OPC6-CoA <=> OPC4-CoA. OPC4-CoA + Acetyl-CoA <=> CoA + 3-Oxo-OPC6-CoA (R07895, EC 2.3.1.16). Catalysed by acetyl-CoA acyltransferase 1: 110989318.
OPC4-CoA <=> trans-2-Enoyl-OPC4-CoA. OPC4-CoA + FAD <=> trans-2-Enoyl-OPC4-CoA + FADH2 (R07896, EC 1.3.3.6). Catalysed by acyl-CoA oxidase: acox1, 110984845, 110984875.
3-Oxo-OPC4-CoA <=> (+)-7-Isojasmonic acid CoA. (+)-7-Isojasmonic acid CoA + Acetyl-CoA <=> CoA + 3-Oxo-OPC4-CoA (R07899, EC 2.3.1.16). Catalysed by acetyl-CoA acyltransferase 1: 110989318.
4-Coumarate <=> p-Coumaroyl-CoA. ATP + 4-Coumarate + CoA <=> AMP + Diphosphate + p-Coumaroyl-CoA (R01616, EC 6.2.1.12). Catalysed by 4-coumarate--CoA ligase: 110978158.
Pyruvate <=> Oxaloacetate. ATP + Pyruvate + HCO3- <=> ADP + Orthophosphate + Oxaloacetate (R00344, EC 6.4.1.1). Catalysed by pyruvate carboxylase: pc (110980522).
Citrate <=> Acetyl-CoA. ATP + Citrate + CoA <=> ADP + Orthophosphate + Acetyl-CoA + Oxaloacetate (R00352, EC 2.3.3.8). Catalysed by ATP citrate (pro-S)-lyase: 110982591, 110987051.
(2S)-Ethylmalonyl-CoA <=> (2R)-Ethylmalonyl-CoA (R09979, EC 5.1.99.1). Catalysed by methylmalonyl-CoA/ethylmalonyl-CoA epimerase: mcee.
2-Oxoglutarate <=> L-Glutamate. L-Glutamate + NADP+ + H2O <=> 2-Oxoglutarate + Ammonia + NADPH + H+ (R00248, EC 1.4.1.3). Catalysed by glutamate dehydrogenase (NAD(P)+): 110977568.
D-Erythrose 4-phosphate + Glycerone phosphate <=> Sedoheptulose 1,7-bisphosphate. Sedoheptulose 1,7-bisphosphate <=> Glycerone phosphate + D-Erythrose 4-phosphate (R01829, EC 4.1.2.13). Catalysed by fructose-bisphosphate aldolase, class I: 110976983.
7,8-Dihydroneopterin 3'-triphosphate <=> 7,8-Dihydroneopterin. 7,8-Dihydroneopterin 3'-triphosphate + 3 H2O <=> 7,8-Dihydroneopterin + 3 Orthophosphate (R04620, EC 3.1.3.1). Catalysed by alkaline phosphatase: 110974796, 110974854, 110974855, 110976336, 110986545, 110986546, 110986547, 110986548, 110986559, 110986570, 110986585.
Dihydropteroate <=> Dihydrofolate. ATP + Dihydropteroate + L-Glutamate <=> ADP + Orthophosphate + Dihydrofolate (R02237, EC 6.3.2.17). Catalysed by folylpolyglutamate synthase: 110986881, 110986897.
Isopentenyl phosphate <=> Isopentenyl diphosphate. ATP + Isopentenyl phosphate <=> ADP + Isopentenyl diphosphate (R10093, EC 2.7.4.26). Catalysed by isopentenyl phosphate kinase: 110979072.
3-Methyl-2-oxobutanoic acid <=> L-Valine. L-Valine + 2-Oxoglutarate <=> 3-Methyl-2-oxobutanoic acid + L-Glutamate (R01214, EC 2.6.1.42). Catalysed by branched-chain amino acid aminotransferase: 110975395.
(S)-3-Methyl-2-oxopentanoic acid <=> L-Isoleucine. L-Isoleucine + 2-Oxoglutarate <=> (S)-3-Methyl-2-oxopentanoic acid + L-Glutamate (R02199, EC 2.6.1.42). Catalysed by branched-chain amino acid aminotransferase: 110975395.
D-Glycerate <=> 2-Phospho-D-glycerate. D-Glycerate + ATP <=> 2-Phospho-D-glycerate + ADP (R08572, EC 2.7.1.165). Catalysed by glycerate 2-kinase: glyctk (110986468).
Malonyl-[acp] methyl ester <=> 3-Ketoglutaryl-[acp] methyl ester. Malonyl-[acp] methyl ester + Malonyl-[acyl-carrier protein] <=> 3-Ketoglutaryl-[acp] methyl ester + CO2 + Acyl-carrier protein (R10115, EC 2.3.1.179). Catalysed by 3-oxoacyl-[acyl-carrier-protein] synthase II: 110989342.
Glutaryl-[acp] methyl ester <=> 3-Ketopimeloyl-[acp] methyl ester. Glutaryl-[acp] methyl ester + Malonyl-[acyl-carrier protein] <=> 3-Ketopimeloyl-[acp] methyl ester + CO2 + Acyl-carrier protein (R10119, EC 2.3.1.179). Catalysed by 3-oxoacyl-[acyl-carrier-protein] synthase II: 110989342.
Dodecanoyl-[acyl-carrier protein] <=> Dodecanoic acid. Dodecanoyl-[acyl-carrier protein] + H2O <=> Acyl-carrier protein + Dodecanoic acid (R04014, EC 3.1.2.21). Catalysed by medium-chain acyl-[acyl-carrier-protein] hydrolase: 110974650, olah (110977368).
Uridine <=> alpha-D-Ribose 1-phosphate. Uridine + Orthophosphate <=> Uracil + alpha-D-Ribose 1-phosphate (R01876, EC 2.4.2.3). Catalysed by uridine phosphorylase: 110974976.
Riboflavin <=> FMN. ATP + Riboflavin <=> ADP + FMN (R00549, EC 2.7.1.26). Catalysed by riboflavin kinase: rfk (110976427).
FMN <=> FAD. ATP + FMN <=> Diphosphate + FAD (R00161, EC 2.7.7.2). Catalysed by FAD synthetase: 110975440.
5-Methoxy-2-methyl-3-(all-trans-polyprenyl)benzene-1,4-diol <=> 3-Demethylubiquinol. 5-Methoxy-2-methyl-3-(all-trans-polyprenyl)benzene-1,4-diol + Reduced acceptor + Oxygen <=> 3-Demethylubiquinol + Acceptor + H2O (R12067, EC 1.14.99.60). Catalysed by 3-demethoxyubiquinol 3-hydroxylase: coq7.
L-Cystathionine <=> L-Homocysteine. L-Cystathionine + H2O <=> L-Homocysteine + Ammonia + Pyruvate (R01286, EC 4.4.1.13). Catalysed by kynurenine---oxoglutarate transaminase / cysteine-S-conjugate beta-lyase / glutamine---phenylpyruvate transaminase: 110981090.
L-Homocysteine <=> L-Methionine. 5-Methyltetrahydrofolate + L-Homocysteine <=> Tetrahydrofolate + L-Methionine (R00946, EC 2.1.1.13). Catalysed by 5-methyltetrahydrofolate--homocysteine methyltransferase: 110979637.
Cob(II)yrinate a,c diamide <=> Adenosyl cobyrinate a,c diamide. 2 ATP + 2 Cob(II)yrinate a,c diamide + [Reduced NADPH---hemoprotein reductase] <=> 2 Triphosphate + 2 Adenosyl cobyrinate a,c diamide + [Oxidized NADPH---hemoprotein reductase] (R12184, EC 2.5.1.17). Catalysed by cob(I)alamin adenosyltransferase: mmab (110986280).
5-Carboxy-2-pentenoyl-CoA <=> (3S)-3-Hydroxyadipyl-CoA. 5-Carboxy-2-pentenoyl-CoA + H2O <=> (3S)-3-Hydroxyadipyl-CoA (R06942, EC 4.2.1.17). Catalysed by enoyl-CoA hydratase: echs1; enoyl-CoA hydratase / 3-hydroxyacyl-CoA dehydrogenase / 3,2-trans-enoyl-CoA isomerase: 110973407; enoyl-CoA hydratase / long-chain 3-hydroxyacyl-CoA dehydrogenase: hadha.
(3S)-3-Hydroxyadipyl-CoA <=> 3-Oxoadipyl-CoA. (3S)-3-Hydroxyadipyl-CoA + NAD+ <=> 3-Oxoadipyl-CoA + NADH + H+ (R06941, EC 1.1.1.35). Catalysed by 3-hydroxyacyl-CoA dehydrogenase: hadh; enoyl-CoA hydratase / 3-hydroxyacyl-CoA dehydrogenase / 3,2-trans-enoyl-CoA isomerase: 110973407.
D-Fructose 6-phosphate <=> D-Mannose 6-phosphate. D-Mannose 6-phosphate <=> D-Fructose 6-phosphate (R00772, EC 5.3.1.8). Catalysed by mannose-6-phosphate isomerase: mpi (110983619).
L-Galactose <=> L-Galactono-1,4-lactone. L-Galactose + NAD+ <=> L-Galactono-1,4-lactone + NADH + H+ (R07675, EC 1.1.1.122). Catalysed by D-threo-aldose 1-dehydrogenase: 110981135.
Oxaloacetate <=> L-Aspartate. L-Aspartate + 2-Oxoglutarate <=> Oxaloacetate + L-Glutamate (R00355, EC 2.6.1.1). Catalysed by aspartate aminotransferase, cytoplasmic: got1; aspartate aminotransferase, mitochondrial: got2.
Pyruvate <=> L-Alanine. L-Alanine + 2-Oxoglutarate <=> Pyruvate + L-Glutamate (R00258, EC 2.6.1.2). Catalysed by alanine transaminase: 110981347.
L-Glutamate <=> N-Acetyl-L-glutamate. Acetyl-CoA + L-Glutamate <=> CoA + N-Acetyl-L-glutamate (R00259, EC 2.3.1.1). Catalysed by N-acetylglutamate synthase: nags (110985683).
7,8-Dihydroneopterin 3'-triphosphate <=> 6-Carboxy-5,6,7,8-tetrahydropterin. 7,8-Dihydroneopterin 3'-triphosphate + H2O <=> 6-Carboxy-5,6,7,8-tetrahydropterin + Acetaldehyde + Triphosphate (R09959, EC 4.1.2.50). Catalysed by 6-pyruvoyltetrahydropterin/6-carboxytetrahydropterin synthase: pts.
Acetate <=> Acetyl-CoA. ATP + Acetate + CoA <=> AMP + Diphosphate + Acetyl-CoA (R00235, EC 6.2.1.1). Catalysed by acetyl-CoA synthetase: 110979053, acss1 (110981579).
2-Oxo-3-hydroxy-4-phosphobutanoate <=> O-Phospho-4-hydroxy-L-threonine. O-Phospho-4-hydroxy-L-threonine + 2-Oxoglutarate <=> 2-Oxo-3-hydroxy-4-phosphobutanoate + L-Glutamate (R05085, EC 2.6.1.52). Catalysed by phosphoserine aminotransferase: psat1.
Pyridoxine phosphate <=> Pyridoxal phosphate. Pyridoxine phosphate + Oxygen <=> Hydrogen peroxide + Pyridoxal phosphate (R00278, EC 1.4.3.5). Catalysed by pyridoxamine 5'-phosphate oxidase: 110982581.
Thiamin monophosphate <=> Thiamine. Thiamin monophosphate + H2O <=> Thiamine + Orthophosphate (R02135, EC 3.1.3.1, 3.1.3.2). Catalysed by alkaline phosphatase: 110974796, 110974854, 110974855, 110976336, 110986545, 110986546, 110986547, 110986548, 110986559, 110986570, 110986585; low molecular weight phosphotyrosine protein phosphatase: 110977257, 110982997.
Thiamine <=> Thiamin diphosphate. ATP + Thiamine <=> AMP + Thiamin diphosphate (R00619, EC 2.7.6.2). Catalysed by thiamine pyrophosphokinase: 110978055.
L-Tryptophan <=> Tryptamine. L-Tryptophan <=> Tryptamine + CO2 (R00685, EC 4.1.1.105, 4.1.1.28). Catalysed by aromatic-L-amino-acid/L-tryptophan decarboxylase: 110989624.
2-trans,6-trans-Farnesal <=> Farnesoic acid. 2-trans,6-trans-Farnesal + NAD+ + H2O <=> Farnesoic acid + NADH + H+ (R08146, EC 1.2.1.3). Catalysed by aldehyde dehydrogenase (NAD+): 110980365, 110987489, 110991022, aldh16a1.
Farnesoic acid <=> Methyl farnesoate. Farnesoic acid + S-Adenosyl-L-methionine <=> Methyl farnesoate + S-Adenosyl-L-homocysteine (R08147, EC 2.1.1.325). Catalysed by juvenile hormone-III synthase: 110973357, 110973358, 110975845, 110989548.
Juvenile hormone III acid <=> Juvenile hormone III. Juvenile hormone III acid + S-Adenosyl-L-methionine <=> Juvenile hormone III + S-Adenosyl-L-homocysteine (R08151, EC 2.1.1.325). Catalysed by juvenile hormone-III synthase: 110973357, 110973358, 110975845, 110989548.
L-Threonine <=> 2-Oxobutanoate. L-Threonine <=> 2-Oxobutanoate + Ammonia (R00996, EC 4.3.1.19). Catalysed by threonine dehydratase: LOC110987217; L-serine/L-threonine ammonia-lyase: 110976686.
L-Cystathionine <=> L-Cysteine. L-Cystathionine + H2O <=> L-Cysteine + Ammonia + 2-Oxobutanoate (R01001, EC 4.4.1.1). Catalysed by cystathionine gamma-lyase: cth (110977442).
L-Tyrosine <=> Tyramine. L-Tyrosine <=> Tyramine + CO2 (R00736, EC 4.1.1.28). Catalysed by aromatic-L-amino-acid/L-tryptophan decarboxylase: 110989624.
Ammonia <=> L-Glutamine. ATP + L-Glutamate + Ammonia <=> ADP + Orthophosphate + L-Glutamine (R00253, EC 6.3.1.2). Catalysed by glutamine synthetase: glul (110975767).
(2R)-3-Sulfolactate <=> 3-Sulfopyruvate. (2R)-3-Sulfolactate + NAD+ <=> 3-Sulfopyruvate + NADH + H+ (R07136, EC 1.1.1.37). Catalysed by malate dehydrogenase: mdh1; malate dehydrogenase: 110980666.
N-Acetylornithine <=> L-Ornithine. N-Acetylornithine + H2O <=> Acetate + L-Ornithine (R00669, EC 3.5.1.14). Catalysed by aminoacylase: 110984341.
L-Aspartate <=> beta-Alanine. L-Aspartate <=> beta-Alanine + CO2 (R00489, EC 4.1.1.11, 4.1.1.15). Catalysed by glutamate decarboxylase: 110977380; sulfinoalanine decarboxylase / aspartate 1-decarboxylase: 110974867.
Acetoacetate <=> (R)-3-Hydroxybutanoate. (R)-3-Hydroxybutanoate + NAD+ <=> Acetoacetate + NADH + H+ (R01361, EC 1.1.1.30). Catalysed by 3-hydroxybutyrate dehydrogenase: 110979446, 110979458, 110979459, 110979501, 110980940, 110984628, 110984656, 110990304.
Spermine <=> 3-Aminopropanal. Spermine + Oxygen + H2O <=> Spermidine + 3-Aminopropanal + Hydrogen peroxide (R09076, EC 1.5.3.16). Catalysed by spermine oxidase: 110986019; polyamine oxidase: 110973265, 110976671, 110981350, 110988092, 110990939.
3-Aminopropanal <=> beta-Alanine. 3-Aminopropanal + NAD+ + H2O <=> beta-Alanine + NADH + H+ (R00904, EC 1.2.1.3). Catalysed by aldehyde dehydrogenase (NAD+): 110980365, 110987489, 110991022, aldh16a1; aldehyde dehydrogenase family 9 member A1: LOC110988120; aldehyde dehydrogenase family 7 member A1: aldh7a1.
dTDP-glucose <=> dTDP-4-oxo-6-deoxy-D-glucose. dTDP-glucose <=> dTDP-4-oxo-6-deoxy-D-glucose + H2O (R06513, EC 4.2.1.46). Catalysed by dTDP-glucose 4,6-dehydratase: 110981024.
N-Acetyl-alpha-D-galactosamine 1-phosphate <=> UDP-N-acetyl-D-galactosamine. UTP + N-Acetyl-alpha-D-galactosamine 1-phosphate <=> Diphosphate + UDP-N-acetyl-D-galactosamine (R10183, EC 2.7.7.83). Catalysed by UDP-N-acetylglucosamine/UDP-N-acetylgalactosamine diphosphorylase: uap1.
Androstenedione <=> Testosterone. Testosterone + NAD+ <=> Androstenedione + NADH + H+ (R01836, EC 1.1.1.239). Catalysed by 17beta-estradiol 17-dehydrogenase / 3alpha(17beta)-hydroxysteroid dehydrogenase (NAD+) / 3-oxoacyl-[acyl-carrier protein] reductase alpha subunit: hsd17b8 (110981450).
Testosterone <=> Dihydrotestosterone. Dihydrotestosterone + NADP+ <=> Testosterone + NADPH + H+ (R02497, EC 1.3.1.22). Catalysed by 3-oxo-5-alpha-steroid 4-dehydrogenase 3 / polyprenol reductase: 110989371.
Cortisol <=> Cortisone. Cortisol + NADP+ <=> Cortisone + NADPH + H+ (R02836, EC 1.1.1.146). Catalysed by corticosteroid 11-beta-dehydrogenase isozyme 1: 110975185, 110975957.
Glycerone <=> Glycerone phosphate. ATP + Glycerone <=> ADP + Glycerone phosphate (R01011, EC 2.7.1.29). Catalysed by triose/dihydroxyacetone kinase / FAD-AMP lyase (cyclizing): 110976236, 110988379.
(S)-Malate <=> Pyruvate + CO2. (S)-Malate + NADP+ <=> Pyruvate + CO2 + NADPH + H+ (R00216, EC 1.1.1.40). Catalysed by malate dehydrogenase (oxaloacetate-decarboxylating)(NADP+): 110974505.
Sulfate <=> Adenylyl sulfate. ATP + Sulfate <=> Diphosphate + Adenylyl sulfate (R00529, EC 2.7.7.4). Catalysed by 3'-phosphoadenosine 5'-phosphosulfate synthase: 110977502.
Adenylyl sulfate <=> 3'-Phosphoadenylyl sulfate. ATP + Adenylyl sulfate <=> ADP + 3'-Phosphoadenylyl sulfate (R00509, EC 2.7.1.25). Catalysed by 3'-phosphoadenosine 5'-phosphosulfate synthase: 110977502.
2,5-Dioxopentanoate <=> 2-Oxoglutarate. 2,5-Dioxopentanoate + NADP+ + H2O <=> 2-Oxoglutarate + NADPH + H+ (R00264, EC 1.2.1.3). Catalysed by aldehyde dehydrogenase (NAD+): 110980365, 110987489, 110991022, aldh16a1.
Phenylpyruvate <=> L-Phenylalanine. L-Phenylalanine + 2-Oxoglutarate <=> Phenylpyruvate + L-Glutamate (R00694, EC 2.6.1.1, 2.6.1.5). Catalysed by tyrosine aminotransferase: tat; aspartate aminotransferase, cytoplasmic: got1; aspartate aminotransferase, mitochondrial: got2.
L-Glutamate 5-semialdehyde <=> L-Glutamate. L-Glutamate 5-semialdehyde + NADP+ + H2O <=> L-Glutamate + NADPH + H+ (R13148, EC 1.2.1.88). Catalysed by 1-pyrroline-5-carboxylate dehydrogenase: 110979168.
D-Mannose 6-phosphate <=> 3-Deoxy-D-glycero-D-galacto-non-2-ulopyranosonate 9-phosphate. Phosphoenolpyruvate + D-Mannose 6-phosphate + H2O <=> 3-Deoxy-D-glycero-D-galacto-non-2-ulopyranosonate 9-phosphate + Orthophosphate (R11439, EC 2.5.1.132). Catalysed by sialic acid synthase: nans.
3-Deoxy-D-glycero-D-galacto-non-2-ulopyranosonate <=> CMP-3-deoxy-D-glycero-D-galacto-non-2-ulopyranosonate. CTP + 3-Deoxy-D-glycero-D-galacto-non-2-ulopyranosonate <=> Diphosphate + CMP-3-deoxy-D-glycero-D-galacto-non-2-ulopyranosonate (R11441, EC 2.7.7.92). Catalysed by N-acylneuraminate/3-deoxy-D-glycero-D-galacto-nononate cytidylyltransferase: 110980233.
UDP-glucuronate <=> UDP-D-xylose. UDP-glucuronate <=> UDP-D-xylose + CO2 (R01384, EC 4.1.1.35). Catalysed by UDP-glucuronate decarboxylase: uxs1 (110988101).
N-Acetyl-D-glucosamine <=> N-Acetyl-D-glucosamine 6-phosphate. ATP + N-Acetyl-D-glucosamine <=> ADP + N-Acetyl-D-glucosamine 6-phosphate (R01201, EC 2.7.1.59). Catalysed by N-acetylglucosamine kinase: nagk (110982450).
O-Acetyl-L-serine + Hydrogen sulfide <=> L-Cysteine. O-Acetyl-L-serine + Hydrogen sulfide <=> L-Cysteine + Acetate (R00897, EC 2.5.1.47). Catalysed by cysteine synthase: 110988971.
L-Ornithine <=> Putrescine. L-Ornithine <=> Putrescine + CO2 (R00670, EC 4.1.1.17). Catalysed by ornithine decarboxylase: 110978035, odc1 (110978162), 110978980.
Lc3Cer <=> Lc4Cer. UDP-D-galactose + Lc3Cer <=> UDP + Lc4Cer (R06006, EC 2.4.1.86). Catalysed by beta-1,3-galactosyltransferase 1: 110974292, 110975989, 110976122, 110977276, 110977516, b3galt1 (110977553), 110977554, 110981313, 110983697, 110984424, 110984433, 110984764, 110986926, 110990265, 110990267, 110990293, 110990295.
UDP-alpha-D-galactose <=> UDP-alpha-D-galactofuranose (R00505, EC 5.4.99.9). Catalysed by UDP-galactopyranose mutase: 110978385, 110988922.
Hexadecanoic acid <=> Palmitoyl-CoA. ATP + Hexadecanoic acid + CoA <=> AMP + Palmitoyl-CoA + Diphosphate (R01280, EC 6.2.1.3). Catalysed by long-chain-fatty-acid---CoA ligase: 110973886, 110977855, 110983877; long-chain-fatty-acid---CoA ligase: 110987625.
